Cardiolipin Biosynthesis CL(i-14:0/i-14:0/a-15:0/i-17:0) (SMP0062339, PW063291)

Organism: Homo sapiens
Category: Disease

Reactions
1. NADH + Dihydroxyacetone phosphate + Hydrogen Ion => NAD + Glycerol 3-phosphate; enzyme: Glycerol-3-phosphate dehydrogenase [NAD(+)], cytoplasmic (GPD1)
2. Isotetradecanoyl-CoA + Glycerol 3-phosphate => Coenzyme A + LPA(i-14:0/0:0); enzyme: Glycerol-3-phosphate acyltransferase 1, mitochondrial (GPAM)
3. LPA(i-14:0/0:0) + Isotetradecanoyl-CoA => Coenzyme A + PA(i-14:0/i-14:0); enzyme: 1-acyl-sn-glycerol-3-phosphate acyltransferase epsilon (AGPAT5)
4. PA(i-14:0/i-14:0) + Cytidine triphosphate => CDP-DG(i-14:0/i-14:0) + Pyrophosphate; enzyme: Phosphatidate cytidylyltransferase 2 (CDS2); EC 2.7.7.41
5. CDP-DG(i-14:0/i-14:0) + Glycerol 3-phosphate => Cytidine monophosphate + PGP(i-14:0/i-14:0); enzyme: CDP-diacylglycerol--glycerol-3-phosphate 3-phosphatidyltransferase, mitochondrial (PGS1); EC 2.7.8.5
6. PGP(i-14:0/i-14:0) + Water => PG(i-14:0/i-14:0) + Phosphate; enzyme: Phosphatidylglycerophosphatase and protein-tyrosine phosphatase 1 (PTPMT1)
7. PG(i-14:0/i-14:0) + CDP-DG(a-15:0/i-17:0) => Cytidine monophosphate + CL(i-14:0/i-14:0/a-15:0/i-17:0); enzyme: Cardiolipin synthase (CRLS1)

Linked pathways
Glycolysis via Dihydroxyacetone phosphate

Proteins
Phosphatidate cytidylyltransferase 2 (CDS2, O95674); Cardiolipin synthase (CRLS1, Q9UJA2); CDP-diacylglycerol--glycerol-3-phosphate 3-phosphatidyltransferase, mitochondrial (PGS1, Q32NB8); Glycerol-3-phosphate acyltransferase 1, mitochondrial (GPAM, Q9HCL2); Glycerol-3-phosphate dehydrogenase [NAD(+)], cytoplasmic (GPD1, P21695); Phosphatidylglycerophosphatase and protein-tyrosine phosphatase 1 (PTPMT1, Q8WUK0); 1-acyl-sn-glycerol-3-phosphate acyltransferase epsilon (AGPAT5, Q9NUQ2)

Metabolites
CDP-DG(a-15:0/i-17:0); CDP-DG(i-14:0/i-14:0); CL(i-14:0/i-14:0/a-15:0/i-17:0); Coenzyme A; Cytidine monophosphate; Cytidine triphosphate; Dihydroxyacetone phosphate; Glycerol 3-phosphate; Hydrogen Ion; Isotetradecanoyl-CoA; LPA(i-14:0/0:0); NAD; NADH; PA(i-14:0/i-14:0); PG(i-14:0/i-14:0); PGP(i-14:0/i-14:0); Phosphate; Pyrophosphate; Water

Description
Cardiolipin (CL) is an important component of the inner mitochondrial membrane where it constitutes about 20% of the total lipid composition. It is essential for the optimal function of numerous enzymes that are involved in mitochondrial energy metabolism. (Wikipedia) Cardiolipin biosynthesis occurs mainly in the mitochondria, but there also exists an alternative synthesis route for CDP-diacylglycerol that takes place in the endoplasmic reticulum. This second route may supplement this pathway. All membrane-localized enzymes are coloured dark green in the image. First, dihydroxyacetone phosphate (or glycerone phosphate) from glycolysis is used by the cytosolic enzyme glycerol-3-phosphate dehydrogenase [NAD(+)] to synthesize sn-glycerol 3-phosphate. Second, the mitochondrial outer membrane enzyme glycerol-3-phosphate acyltransferase esterifies an acyl-group to the sn-1 position of sn-glycerol 3-phosphate to form 1-acyl-sn-glycerol 3-phosphate (lysophosphatidic acid or LPA). Third, the enzyme 1-acyl-sn-glycerol-3-phosphate acyltransferase converts LPA into phosphatidic acid (PA or 1,2-diacyl-sn-glycerol 3-phosphate) by esterifying an acyl-group to the sn-2 position of the glycerol backbone. PA is then transferred to the inner mitochondrial membrane to continue cardiolipin synthesis. Fourth, magnesium-dependent phosphatidate cytidylyltransferase catalyzes the conversion of PA into CDP-diacylglycerol. Fifth, CDP-diacylglycerol--glycerol-3-phosphate 3-phosphatidyltransferase synthesizes phosphatidylglycerophosphate (PGP). Sixth, phosphatidylglycerophosphatase and protein-tyrosine phosphatase dephosphorylates PGP to form phosphatidylglycerol (PG). Last, cardiolipin synthase catalyzes the synthesis of cardiolipin by transferring a phosphatidyl group from a second CDP-diacylglycerol to PG. It requires a divalent metal cation cofactor. Newly synthesized cardiolipins undergo remodeling, a process carried out by the enzyme tafazzin. A mutated tafazzin gene disrupts this post-synthetic remodeling and causes Barth syndrome (BTHS), an X-linked human disease (PMID: 16973164). BTHS patients seem to lack acyl specificity and consequently, many potential cardiolipin species can exist (PMID: 16226238).

References
PMID 16678169, PMID 21173190, PMID 22409430, PMID 18238778, PMID 16460752, PMID 24549054, PMID 7772607, PMID 14702039, PMID 17974005